siroheme biosynthesis in an organism or community that the file does not name
Subsystem of Mada85 (Talon-Jost/SynCom), a genome-scale metabolic model of an organism or community that the file does not name. It holds 3 reactions and 1 gene.

1. S-Adenosyl-L-methionine:uroporphyrin-III C-methyltransferase (rxn02287_c0), EC 2.1.1.107
   2 S-Adenosyl-L-methionine + UroporphyrinogenIII <=> H+ + 2 S-Adenosyl-homocysteine + Precorrin 2  (cytosol)
   Genes: gnl_DSMZ_unitig_0_quiver_consensus_2635429_2633945

2. S-adenosyl-L-methionine:uroporphyrinogen-III C-methyltransferase (rxn05005_c0), EC 2.1.1.107
   S-Adenosyl-L-methionine + UroporphyrinogenIII <=> H+ + S-Adenosyl-homocysteine + Precorrin 1  (cytosol)
   Genes: gnl_DSMZ_unitig_0_quiver_consensus_2635429_2633945

3. S-adenosyl-L-methionine:precorrin-1 C-methyltransferase (rxn05006_c0), EC 2.1.1.107
   S-Adenosyl-L-methionine + Precorrin 1 <=> S-Adenosyl-homocysteine + Precorrin 2  (cytosol)
   Genes: gnl_DSMZ_unitig_0_quiver_consensus_2635429_2633945